TannulataAnkara (maureencarey/paradigm): Alternate Carbon Metabolism
Organism: an organism or community that the file does not name
17 reactions and 14 genes.
The model file names no subsystems; reactions are grouped by the subsystem or pathway that their identifiers have in BiGG, VMH, KEGG or MetaCyc, so a group may be only a fragment of its pathway.

1. Acetate-CoA ligase (ADP-forming), EC 6.2.1.13
   ATP + CoA + Propionate (n-C3:0) => ADP + Phosphate + Propanoyl-CoA  (cytosol)
   Genes: TA07295-t26_1-p1

2. 2-methylcitrate synthase, EC 2.3.3.5
   H2O + Oxaloacetate + Propanoyl-CoA => 2-Methylcitrate + CoA + H+  (cytosol)
   Genes: TA14450-t26_1-p1

3. Phenylpropanoate Dioxygenase, EC 1.14.12.19
   H+ + NADH + O2 + Phenylpropanoate => Cis-3-(3-carboxyethyl)-3,5-cyclohexadiene-1,2-diol + NAD+  (cytosol)
   Genes: TA17660-t26_1-p1

4. L-fucose isomerase, EC 5.3.1.3
   D Arabinose => D-Ribulose  (cytosol)
   Genes: TA20735-t26_1-p1

5. 3-(3-hydroxy-phenyl)propionate hydroxylase, EC 1.14.13.127
   3-(3-hydroxy-phenyl)propionate + H+ + NADH + O2 => 3-(2,3-Dihydroxyphenyl)propanoate + H2O + NAD+  (cytosol)
   Genes: TA15760-t26_1-p1

6. Hexokinase (D-fructose:ATP), EC 2.7.1.4, 2.7.1.1
   ATP + D-Fructose => ADP + D-Fructose 6-phosphate + H+  (cytosol)
   Genes: TA19800-t26_1-p1

7. Phosphofructokinase, EC 2.7.1.56, 2.7.1.11, 2.7.1.144
   ATP + D-Tagatose 6-phosphate => ADP + H+ + D-Tagatose 1,6-biphosphate  (cytosol)
   Genes: TA13950-t26_1-p1

8. Alpha,alpha-trehalose-phosphate synthase (UDP-forming), EC 2.4.1.15
   D-Glucose 6-phosphate + UDPglucose => H+ + Alpha,alpha'-Trehalose 6-phosphate + UDP  (cytosol)
   Genes: (TA20125-t26_1-p1 and TA20125-t26_1-p1 and TA20125-t26_1-p1) or TA20125-t26_1-p1

9. Trehalose-phosphatase, EC 3.1.3.12
   H2O + Alpha,alpha'-Trehalose 6-phosphate => Phosphate + Trehalose  (cytosol)
   Genes: (TA20125-t26_1-p1 and TA20125-t26_1-p1 and TA20125-t26_1-p1) or TA20125-t26_1-p1

10. Cinnamate dioxygenase, EC 1.14.12.19
   Trans-Cinnamate + H+ + NADH + O2 => Cis-3-(3-carboxyethenyl)-3,5-cyclohexadiene-1,2-diol + NAD+  (cytosol)
   Genes: TA17660-t26_1-p1

11. Glycerol kinase, EC 2.7.1.30
   ATP + Glycerol => ADP + Glycerol 3-phosphate + H+  (cytosol)
   Genes: TA14775-t26_1-p1

12. Glycerol-3-phosphate dehydrogenase (NADP), EC 1.1.1.94
   Glycerol 3-phosphate + NADP+ => Dihydroxyacetone phosphate + H+ + NADPH  (cytosol)
   Genes: TA21330-t26_1-p1

13. Hexokinase (D-mannose:ATP), EC 2.7.1.7, 2.7.1.1
   ATP + D-Mannose => ADP + H+ + D-Mannose 6-phosphate  (cytosol)
   Genes: TA19800-t26_1-p1

14. Mannose-6-phosphate isomerase, EC 5.3.1.8
   D-Mannose 6-phosphate => D-Fructose 6-phosphate  (cytosol)
   Genes: TA11125-t26_1-p1 or TA14300-t26_1-p1

15. 3-hydroxycinnamate hydroxylase, EC 1.14.13.127
   3-hydroxycinnamic acid + H+ + NADH + O2 => 2,3-dihydroxicinnamic acid + H2O + NAD+  (cytosol)
   Genes: TA15760-t26_1-p1

16. D(-)-tartrate dehydratase, EC 4.2.1.81
   D-tartrate => H2O + Oxaloacetate  (cytosol)
   Genes: TA03430-t26_1-p1

17. Phosphomannomutase, EC 5.4.2.8
   D-Mannose 1-phosphate => D-Mannose 6-phosphate  (cytosol)
   Genes: TA07020-t26_1-p1